# Biosynthesis of nucleotide sugars - Streptococcus pyogenes MGAS1882 (serotype M59)
KEGG pathway stx01250
Organism: Streptococcus pyogenes MGAS1882 (serotype M59) (Prokaryotes > Bacteria > Bacilli > Streptococcus)
The steps and any description are KEGG's general ones. This genome's genes are matched to them by orthology.
Only part of this genome's gene assignments is listed here.
Class: Pathway map

UDP-MurNAc biosynthesis, Fru-6P => UDP-MurNAc (module M00995, complete in this genome)
(1) D-Fructose 6-phosphate => D-Glucosamine 6-phosphate. L-Glutamine + D-Fructose 6-phosphate <=> L-Glutamate + D-Glucosamine 6-phosphate (R00768, EC 2.6.1.16). Catalysed by glutamine---fructose-6-phosphate transaminase (isomerizing): glmS (MGAS1882_0983).
(2) D-Glucosamine 6-phosphate => alpha-D-Glucosamine 1-phosphate. alpha-D-Glucosamine 1-phosphate <=> D-Glucosamine 6-phosphate (R02060, EC 5.4.2.10). Catalysed by phosphoglucosamine mutase: glmM (MGAS1882_0786).
(3) alpha-D-Glucosamine 1-phosphate => N-Acetyl-alpha-D-glucosamine 1-phosphate. Acetyl-CoA + alpha-D-Glucosamine 1-phosphate <=> CoA + N-Acetyl-alpha-D-glucosamine 1-phosphate (R05332, EC 2.3.1.157). Catalysed by bifunctional UDP-N-acetylglucosamine pyrophosphorylase / glucosamine-1-phosphate N-acetyltransferase: glmU (MGAS1882_0392).
(4) N-Acetyl-alpha-D-glucosamine 1-phosphate => UDP-N-acetyl-alpha-D-glucosamine. UTP + N-Acetyl-alpha-D-glucosamine 1-phosphate <=> Diphosphate + UDP-N-acetyl-alpha-D-glucosamine (R00416, EC 2.7.7.23). Catalysed by bifunctional UDP-N-acetylglucosamine pyrophosphorylase / glucosamine-1-phosphate N-acetyltransferase: glmU.
(5) UDP-N-acetyl-alpha-D-glucosamine => UDP-N-acetyl-3-(1-carboxyvinyl)-D-glucosamine. Phosphoenolpyruvate + UDP-N-acetyl-alpha-D-glucosamine <=> UDP-N-acetyl-3-(1-carboxyvinyl)-D-glucosamine + Orthophosphate (R00660, EC 2.5.1.7). Catalysed by UDP-N-acetylglucosamine 1-carboxyvinyltransferase: murA.1 (MGAS1882_0608), murA.2 (MGAS1882_1042).
(6) UDP-N-acetyl-3-(1-carboxyvinyl)-D-glucosamine => UDP-N-acetylmuramate. UDP-N-acetylmuramate + NAD+ <=> UDP-N-acetyl-3-(1-carboxyvinyl)-D-glucosamine + NADH + H+ (R03191, EC 1.3.1.98). Catalysed by UDP-N-acetylmuramate dehydrogenase: murB (MGAS1882_0823). Alternatively: UDP-N-acetylmuramate + NADP+ <=> UDP-N-acetyl-3-(1-carboxyvinyl)-D-glucosamine + NADPH + H+ (R03192, EC 1.3.1.98). Catalysed by UDP-N-acetylmuramate dehydrogenase: murB.

dTDP-L-Rha biosynthesis, Glc-1P => dTDP-L-Rha (module M00793, complete in this genome)
(1) D-Glucose 1-phosphate => dTDP-glucose. dTTP + D-Glucose 1-phosphate <=> Diphosphate + dTDP-glucose (R02328, EC 2.7.7.24). Catalysed by glucose-1-phosphate thymidylyltransferase: rfbA (MGAS1882_0759).
(2) dTDP-glucose => dTDP-4-oxo-6-deoxy-D-glucose. dTDP-glucose <=> dTDP-4-oxo-6-deoxy-D-glucose + H2O (R06513, EC 4.2.1.46). Catalysed by dTDP-glucose 4,6-dehydratase: rfbB (MGAS1882_0761).
(3) dTDP-4-oxo-6-deoxy-D-glucose <=> dTDP-4-dehydro-beta-L-rhamnose (R06514, EC 5.1.3.13). Catalysed by dTDP-4-dehydrorhamnose 3,5-epimerase: rfbC (MGAS1882_0760).
(4) dTDP-4-dehydro-beta-L-rhamnose => dTDP-L-rhamnose. dTDP-L-rhamnose + NADP+ <=> dTDP-4-dehydro-beta-L-rhamnose + NADPH + H+ (R02777, EC 1.1.1.133). Catalysed by dTDP-4-dehydrorhamnose reductase: rmlD (MGAS1882_0626).

UDP-Glc biosynthesis, Glc => UDP-Glc (module M00549, complete in this genome)
(1) alpha-D-Glucose => alpha-D-Glucose 6-phosphate. ATP + alpha-D-Glucose <=> ADP + alpha-D-Glucose 6-phosphate (R01786, EC 2.7.1.2). Catalysed by glucokinase: MGAS1882_1202.
(2) alpha-D-Glucose 6-phosphate => D-Glucose 1-phosphate. D-Glucose 1-phosphate <=> alpha-D-Glucose 6-phosphate (R00959, EC 5.4.2.2). Catalysed by phosphoglucomutase: pgm (MGAS1882_0930), MGAS1882_1180.
(3) D-Glucose 1-phosphate => UDP-glucose. UTP + D-Glucose 1-phosphate <=> Diphosphate + UDP-glucose (R00289, EC 2.7.7.9). Catalysed by UTP--glucose-1-phosphate uridylyltransferase: MGAS1882_0220, hasC (MGAS1882_1776).

Further reactions
- D-Fructose 6-phosphate <=> D-Mannose 6-phosphate. D-Mannose 6-phosphate <=> D-Fructose 6-phosphate (R00772, EC 5.3.1.8). Catalysed by mannose-6-phosphate isomerase: manA (MGAS1882_1442).
- UDP-glucose => UDP-glucuronate. UDP-glucose + H2O + 2 NAD+ <=> UDP-glucuronate + 2 NADH + 2 H+ (R00286, EC 1.1.1.22). Catalysed by UDPglucose 6-dehydrogenase: MGAS1882_0475, hasB (MGAS1882_1775).
- alpha-D-Glucose 6-phosphate <=> D-Fructose 6-phosphate (R13199, EC 5.3.1.9). Catalysed by glucose-6-phosphate isomerase: pgi (MGAS1882_0216).
- D-Fructose => D-Fructose 6-phosphate. ATP + D-Fructose <=> ADP + D-Fructose 6-phosphate (R00760, EC 2.7.1.4). Catalysed by fructokinase: scrK (MGAS1882_1443).

Modules complete in this genome
- UDP-Glc biosynthesis, Glc => UDP-Glc (M00549)
- dTDP-L-Rha biosynthesis, Glc-1P => dTDP-L-Rha (M00793)
- UDP-GlcNAc biosynthesis, prokaryotes, Fru-6P => UDP-GlcNAc (M00909)
- UDP-MurNAc biosynthesis, Fru-6P => UDP-MurNAc (M00995)
